KBase model GCF_000828675.1: Phenylalanine, tyrosine and tryptophan biosynthesis
Organism: Thermotoga profunda AZM34c06
3 reactions.
The model file names no subsystems; reactions are grouped by the subsystem or pathway that their identifiers have in BiGG, VMH, KEGG or MetaCyc, so a group may be only a fragment of its pathway.

reaction | equation | compartment | EC | gene rule | PMID
N-(5-Phospho-D-ribosyl)anthranilate:pyrophosphate phosphoribosyl-transferase | Anthranilate + PRPP => PPi + H+ + N-5-phosphoribosyl-anthranilate | cytosol | 2.4.2.18 | - | -
N-(5-Phospho-beta-D-ribosyl)anthranilate ketol-isomerase | N-5-phosphoribosyl-anthranilate => 1-(2-carboxyphenylamino)-1-deoxyribulose 5-phosphate | cytosol | 5.3.1.24 | - | -
1-(2-Carboxyphenylamino)-1-deoxy-D-ribulose-5-phosphate carboxy-lyase(cyclizing) | H+ + 1-(2-carboxyphenylamino)-1-deoxyribulose 5-phosphate => H2O + CO2 + Indoleglycerol phosphate | cytosol | 4.1.1.48 | - | -